A1 (SystemsBioinformatics/pub-data): map00471
Organism: an organism or community that the file does not name
3 reactions and 3 genes.

1. UDP-N-acetylmuramoyl-L-alanine synthetase, EC 6.3.2.8
   L-Alanine + ATP C10H12N5O13P3 + UDP-N-acetylmuramate => ADP C10H12N5O10P2 + H+ + Phosphate + UDP-N-acetylmuramoyl-L-alanine  (cytosol)
   Genes: BP3022

2. UDP-N-acetylmuramoyl-L-alanyl-D-glutamate synthetase, EC 6.3.2.9
   ATP C10H12N5O13P3 + D-Glutamate + UDP-N-acetylmuramoyl-L-alanine => ADP C10H12N5O10P2 + Phosphate + H+ + UDP-N-acetylmuramoyl-L-alanyl-D-glutamate  (cytosol)
   Genes: BP3025

3. L-asparaginase, EC 3.5.1.1, 3.5.1.38, 3.5.5.4
   H2O + L-Asparagine => Ammonium + L-Aspartate  (cytosol)
   Genes: BP2398